reconA (resendislab/Modeling_Heterogeneity_Cancer_Metabolism_MICOM): Transport, endoplasmic reticular
Organism: Homo sapiens
24 reactions.

reaction | equation | compartment | EC | gene rule | PMID
S-Adenosyl-L-homocysteine intracellular diffusion | S-adenosyl-L-homocysteine [cytoplasm] <=> S-adenosyl-L-homocysteine [endoplasmic reticulum] | several | - | - | -
S-Adenosyl-L-methionine intracellular diffusion | S-adenosyl-L-methionine [cytoplasm] <=> S-adenosyl-L-methionine [endoplasmic reticulum] | several | - | - | -
CO2 endoplasmic reticular transport via diffusion | CO2 [cytoplasm] <=> CO2 [endoplasmic reticulum] | several | - | - | -
FADH2 transporter, endoplasmic reticulum | FADH2(2-) [cytoplasm] => FADH2(2-) [endoplasmic reticulum] | several | - | - | -
FAD transporter, endoplasmic reticulum | FAD [endoplasmic reticulum] => FAD [cytoplasm] | several | - | - | -
FOR transporter, endoplasmic reticulum | formate [cytoplasm] <=> formate [endoplasmic reticulum] | several | - | - | -
glucuronate endoplasmic reticular transport | D-glucuronate [cytoplasm] => D-glucuronate [endoplasmic reticulum] | several | - | - | -
L-gulonate endoplasmic reticular export | L-gulonate [endoplasmic reticulum] => L-gulonate [cytoplasm] | several | - | - | -
H2O endoplasmic reticulum transport | H2O [cytoplasm] <=> H2O [endoplasmic reticulum] | several | - | - | -
H transporter, endoplasmic reticulum | H+ [cytoplasm] <=> H+ [endoplasmic reticulum] | several | - | - | -
NADPH transporter, endoplasmic reticulum | NADPH(4-) [cytoplasm] => NADPH(4-) [endoplasmic reticulum] | several | - | - | -
NADP transporter, endoplasmic reticulum | NADP(3-) [endoplasmic reticulum] => NADP(3-) [cytoplasm] | several | - | - | -
O2  transport, endoplasmic reticulum | dioxygen [cytoplasm] <=> dioxygen [endoplasmic reticulum] | several | - | - | -
Diphosphate transporter, endoplasmic reticulum | diphosphate(3-) [cytoplasm] <=> diphosphate(3-) [endoplasmic reticulum] | several | - | - | -
Utilized transport | diphosphate(3-) [cytoplasm] + phosphate [endoplasmic reticulum] <=> phosphate [cytoplasm] + diphosphate(3-) [endoplasmic reticulum] | several | - | - | 8691743
Active transport | (R)-carnitine [cytoplasm] <=> (R)-carnitine [endoplasmic reticulum] | several | - | - | 10460205, 1296165, 16288981, 17466261, 2199597, 6219439, 6361812, 8353366
Facilitated diffusion | (R)-carnitine [cytoplasm] + O-linoelaidylcarnitine [endoplasmic reticulum] <=> (R)-carnitine [endoplasmic reticulum] + O-linoelaidylcarnitine [cytoplasm] | several | - | - | 14598172, 1735445, 18406340, 1988962, 2351134, 2355017, 6361812, 7892212, 8132483
Free diffusion | alpha-D-ribofuranose 5-phosphate [cytoplasm] <=> alpha-D-ribofuranose 5-phosphate [endoplasmic reticulum] | several | - | - | 7419607
Free diffusion | D-ribulose 5-phosphate(2-) [cytoplasm] <=> D-ribulose 5-phosphate(2-) [endoplasmic reticulum] | several | - | - | 16756494
Transport reaction | linoleoyl-CoA [cytoplasm] <=> linoleoyl-CoA [endoplasmic reticulum] | several | - | - | 17466261
Utilized transport | (R)-carnitine [cytoplasm] + alpha-linolenate [endoplasmic reticulum] => (R)-carnitine [endoplasmic reticulum] + alpha-linolenate [cytoplasm] | several | - | - | 17466261
Utilized transport | gamma-linolenoyl-CoA(4-) [cytoplasm] <=> gamma-linolenoyl-CoA(4-) [endoplasmic reticulum] | several | - | - | 10049700, 10574970, 11389679, 11557028, 11564694, 12824232, 12930836, 14574404, 16288981, 911815
transport of cholesterol into the cytosol | cholesterol [endoplasmic reticulum] <=> cholesterol [cytoplasm] | several | - | - | 11229876
transport of Farnesyl diphosphate into the endoplasmic reticulum | 2-trans,6-trans-farnesyl diphosphate(3-) [cytoplasm] <=> 2-trans,6-trans-farnesyl diphosphate(3-) [endoplasmic reticulum] | several | - | - | -